One subsystem of SRR9220417.asm1 (Gibbons-Lab/2021_microbiome_course_data), a genome-scale metabolic model of an organism or community that the file does not name: 9 reactions and 8 genes.
The model file names no subsystems; reactions are grouped by the subsystem or pathway that their identifiers have in BiGG, VMH, KEGG or MetaCyc, so a group may be only a fragment of its pathway.

reaction | equation | compartment | EC | gene rule | PMID
Allantoinase | Allantoin + H2O => Allantoate + H+ | cytosol | 3.5.2.5 | k141_22_1 or k141_90_25 | -
Carbamate kinase | ATP + CO2 + Ammonium <=> ADP + Carbamoyl phosphate + 2 H+ | cytosol | 2.7.2.2 | k141_111_9 | -
Ferredoxin-nitrate reductase | 2 Reduced ferredoxin + 2 H+ + Nitrate => 2 Oxidized ferredoxin + H2O + Nitrite | cytosol | 1.7.7.2 | k141_35_8 | -
Nitrate reductase (NADH) | H+ + NADH + Nitrate => H2O + NAD+ + Nitrite | cytosol | 1.7.1.1, 1.7.1.2 | k141_35_21 | -
Nitrate reductase (Ubiquinol-8) | Nitrate [periplasm] + Ubiquinol-8 [cytosol] => H2O [periplasm] + Nitrite [periplasm] + Ubiquinone-8 [cytosol] | several | - | k141_35_23 | -
Nitrite Reductase (Ubiquinole-8, periplasm) | 2 H+ [periplasm] + Nitrite [periplasm] + 3 Ubiquinol-8 [cytosol] => 2 H2O [periplasm] + Ammonium [periplasm] + 3 Ubiquinone-8 [cytosol] | several | - | - | -
Ureidoglycolate hydrolase | H2O + 2 H+ + (-)-Ureidoglycolate => CO2 + Glyoxylate + 2 Ammonium | cytosol | 3.5.1.116, 3.5.3.19 | - | -
Glutamate dehydrogenase (NAD) | L-Glutamate + H2O + NAD+ <=> 2-Oxoglutarate + 2 H+ + NADH + Ammonia | cytosol | 1.4.1.2, 1.4.1.3, 1.4.1.4 | k141_35_3 | -
L-glutamate ferredoxin oxidoreductase | 2-Oxoglutarate + 2 Reduced ferredoxin + L-Glutamine + 2 H+ => 2 Oxidized ferredoxin + 2 L-Glutamate | cytosol | 1.4.7.1 | k141_101_25 | -

Genes: k141_22_1, k141_90_25, k141_111_9, k141_35_3, k141_101_25, k141_35_8, k141_35_21, k141_35_23

Subsystem: Nitrogen metabolism